A KEGG organism pathway
Organism: Mannheimia haemolytica USDA-ARS-USMARC-185 (Prokaryotes > Bacteria > other Gammaproteobacteria > Mannheimia)
Genes are placed on KEGG's reference pathway by orthology. The organism may not use every step.
Only part of this genome's gene assignments is listed here.

Genes
  D648_12190: sialidase [K01186; EC 3.2.1.18]
  D648_2500: alpha-L-fucosidase [K01206; EC 3.2.1.51]

This pathway is Lysosome - Mannheimia haemolytica USDA-ARS-USMARC-185.
KEGG pathway mht04142
Class: Cellular Processes > Transport and catabolism
